Cardiolipin Biosynthesis CL(18:0/16:1(9Z)/22:6(4Z,7Z,10Z,13Z,16Z,19Z)/14:0) (SMP0289711)

Organism: Mus musculus
Category: Metabolite Pathway / Metabolic

Reactions among these elements:
1. Dihydroxyacetone phosphate + NADH => Glycerol 3-phosphate + NAD; catalysed by Glycerol-3-phosphate dehydrogenase [NAD(+)], cytoplasmic (Gpd1)
2. LysoPA(18:0/0:0) + Palmitoleyl-CoA => PA(18:0/16:1(9Z)) + Coenzyme A; catalysed by 1-Acyl-sn-glycerol-3-phosphate acyltransferase epsilon (Agpat5)
3. Cytidine triphosphate + PA(18:0/16:1(9Z)) => Pyrophosphate + CDP-DG(18:0/16:1(9Z)); catalysed by Phosphatidate cytidylyltransferase 2 (Cds2)
4. CDP-DG(18:0/16:1(9Z)) + Glycerol 3-phosphate => PGP(18:0/16:1(9Z)) + Cytidine monophosphate; catalysed by CDP-diacylglycerol--glycerol-3-phosphate 3-phosphatidyltransferase, mitochondrial (Pgs1)

Proteins:
Glycerol-3-phosphate dehydrogenase [NAD(+)], cytoplasmic (Gpd1, P13707); Glycerol-3-phosphate dehydrogenase [NAD(+)], cytoplasmic (Gpd1, Q5DTS5); 1-Acyl-sn-glycerol-3-phosphate acyltransferase epsilon (Agpat5, Q9D1E8); 1-acyl-sn-glycerol-3-phosphate acyltransferase epsilon (Agpat5, Q8CGN6); Phosphatidate cytidylyltransferase 2 (Cds2, Q99L43); Phosphatidate cytidylyltransferase 2 (Cds2, Q6NSU1); CDP-diacylglycerol--glycerol-3-phosphate 3-phosphatidyltransferase, mitochondrial (Pgs1, Q8BHF7); CDP-diacylglycerol--glycerol-3-phosphate 3-phosphatidyltransferase, mitochondrial (Pgs1, Q8R4R7); Phosphatidylglycerophosphatase and protein-tyrosine phosphatase 1 (Ptpmt1, Q66GT5); Phosphatidylglycerophosphatase and protein-tyrosine phosphatase 1 (Ptpmt1, Q9D622); Glycerol-3-phosphate acyltransferase; Cardiolipin synthase

Genes in the diagram:
Gpam, Crls1

Metabolites:
CDP-DG(18:0/16:1(9Z)); Coenzyme A; Cytidine monophosphate; Cytidine triphosphate; Dihydroxyacetone phosphate; Glycerol 3-phosphate; Heptadecanoyl-CoA; Hydrogen Ion; LysoPA(18:0/0:0); NAD; NADH; PA(18:0/16:1(9Z)); Palmitoleyl-CoA; PG(16:0/16:0); PGP(18:0/16:1(9Z)); Phosphate; Pyrophosphate; Water

Description:
Cardiolipin (CL) is an important component of the inner mitochondrial membrane where it constitutes about 20% of the total lipid composition. It is essential for the optimal function of numerous enzymes that are involved in mitochondrial energy metabolism (Wikipedia). Cardiolipin biosynthesis occurs mainly in the mitochondria, but there also exists an alternative synthesis route for CDP-diacylglycerol that takes place in the endoplasmic reticulum. This second route may supplement this pathway. All membrane-localized enzymes are coloured dark green in the image. First, dihydroxyacetone phosphate (or glycerone phosphate) from glycolysis is used by the cytosolic enzyme glycerol-3-phosphate dehydrogenase [NAD(+)] to synthesize sn-glycerol 3-phosphate. Second, the mitochondrial outer membrane enzyme glycerol-3-phosphate acyltransferase esterifies an acyl-group to the sn-1 position of sn-glycerol 3-phosphate to form 1-acyl-sn-glycerol 3-phosphate (lysophosphatidic acid or LPA). Third, the enzyme 1-acyl-sn-glycerol-3-phosphate acyltransferase converts LPA into phosphatidic acid (PA or 1,2-diacyl-sn-glycerol 3-phosphate) by esterifying an acyl-group to the sn-2 position of the glycerol backbone. PA is then transferred to the inner mitochondrial membrane to continue cardiolipin synthesis. Fourth, magnesium-dependent phosphatidate cytidylyltransferase catalyzes the conversion of PA into CDP-diacylglycerol. Fifth, CDP-diacylglycerol--glycerol-3-phosphate 3-phosphatidyltransferase synthesizes phosphatidylglycerophosphate (PGP). Sixth, phosphatidylglycerophosphatase and protein-tyrosine phosphatase dephosphorylates PGP to form phosphatidylglycerol (PG). Last, cardiolipin synthase catalyzes the synthesis of cardiolipin by transferring a phosphatidyl group from a second CDP-diacylglycerol to PG. It requires a divalent metal cation cofactor.

References:
PMID 3027100, PMID 3755721, PMID 3015943, PMID 1721057, PMID 16682971, PMID 16141072